recon2 (opencobra/cobratoolbox): Vitamin B6 metabolism
Organism: an organism or community that the file does not name
11 reactions and 4 genes.

1. hypothetical enyme (HYPOE), EC 3.1.3.74
   H2O + pyridoxamine 5'-phosphate(1-) → phosphate + pyridoxaminium(1+)  (cytosol)
   Genes: HGNC:30259

2. pyridoxamine kinase (PYDAMK), EC 2.7.1.35
   ATP(4-) + pyridoxaminium(1+) → ADP(3-) + H+ + pyridoxamine 5'-phosphate(1-)  (cytosol)
   Genes: HGNC:8819

3. pyridoxamine 5-phosphate oxidase (PYAM5POr)
   H2O + dioxygen + pyridoxamine 5'-phosphate(1-) → hydrogen peroxide + ammonium + pyridoxal 5'-phosphate(2-)  (cytosol)
   Genes: HGNC:30260

4. Pyridoxal 5-phosphate phosphatase (PYDXPP), EC 3.1.3.74
   H2O + pyridoxal 5'-phosphate(2-) → phosphate + pyridoxal  (cytosol)
   Genes: HGNC:30259

5. pyridoxal dehydrogenase (PYDXDH), EC 1.2.3.8
   H2O + dioxygen + pyridoxal → 4-pyridoxate + hydrogen peroxide  (cytosol)
   Genes: HGNC:553

6. pyridoxal kinase (PYDXK), EC 2.7.1.35
   ATP(4-) + pyridoxal → ADP(3-) + H+ + pyridoxal 5'-phosphate(2-)  (cytosol)
   Genes: HGNC:8819

7. Pyridoxamine:oxygen oxidoreductase (deaminating) Vitamin B6 metabolism EC:1.4.3.5 (r0388)
   H2O + dioxygen + pyridoxaminium(1+) → hydrogen peroxide + ammonium + pyridoxal  (cytosol)
   Genes: HGNC:30260

8. pyridoxine 5-phosphate oxidase (PDX5PO)
   dioxygen + pyridoxine 5'-phosphate(2-) → hydrogen peroxide + pyridoxal 5'-phosphate(2-)  (cytosol)
   Genes: HGNC:30260

9. Pyridoxine 5-phosphate phosphatase (PDXPP), EC 3.1.3.74
   H2O + pyridoxine 5'-phosphate(2-) → phosphate + pyridoxine  (cytosol)
   Genes: HGNC:30259

10. pyridoxine kinase (PYDXNK), EC 2.7.1.35
   ATP(4-) + pyridoxine → ADP(3-) + H+ + pyridoxine 5'-phosphate(2-)  (cytosol)
   Genes: HGNC:8819

11. Pyridoxine:oxygen oxidoreductase (deaminating) Vitamin B6 metabolism EC:1.1.3.12 (r0389)
   dioxygen + pyridoxine → hydrogen peroxide + pyridoxal  (cytosol)
   Genes: HGNC:30260

Genes: HGNC:30259, HGNC:30260, HGNC:8819, HGNC:553